Cardiolipin Biosynthesis CL(i-14:0/i-16:0/i-15:0/i-12:0) (SMP0063123, PW064082)

Organism: Homo sapiens
Category: Disease

Description
Cardiolipin (CL) is an important component of the inner mitochondrial membrane where it constitutes about 20% of the total lipid composition. It is essential for the optimal function of numerous enzymes that are involved in mitochondrial energy metabolism. (Wikipedia) Cardiolipin biosynthesis occurs mainly in the mitochondria, but there also exists an alternative synthesis route for CDP-diacylglycerol that takes place in the endoplasmic reticulum. This second route may supplement this pathway. All membrane-localized enzymes are coloured dark green in the image. First, dihydroxyacetone phosphate (or glycerone phosphate) from glycolysis is used by the cytosolic enzyme glycerol-3-phosphate dehydrogenase [NAD(+)] to synthesize sn-glycerol 3-phosphate. Second, the mitochondrial outer membrane enzyme glycerol-3-phosphate acyltransferase esterifies an acyl-group to the sn-1 position of sn-glycerol 3-phosphate to form 1-acyl-sn-glycerol 3-phosphate (lysophosphatidic acid or LPA). Third, the enzyme 1-acyl-sn-glycerol-3-phosphate acyltransferase converts LPA into phosphatidic acid (PA or 1,2-diacyl-sn-glycerol 3-phosphate) by esterifying an acyl-group to the sn-2 position of the glycerol backbone. PA is then transferred to the inner mitochondrial membrane to continue cardiolipin synthesis. Fourth, magnesium-dependent phosphatidate cytidylyltransferase catalyzes the conversion of PA into CDP-diacylglycerol. Fifth, CDP-diacylglycerol--glycerol-3-phosphate 3-phosphatidyltransferase synthesizes phosphatidylglycerophosphate (PGP). Sixth, phosphatidylglycerophosphatase and protein-tyrosine phosphatase dephosphorylates PGP to form phosphatidylglycerol (PG). Last, cardiolipin synthase catalyzes the synthesis of cardiolipin by transferring a phosphatidyl group from a second CDP-diacylglycerol to PG. It requires a divalent metal cation cofactor. Newly synthesized cardiolipins undergo remodeling, a process carried out by the enzyme tafazzin. A mutated tafazzin gene disrupts this post-synthetic remodeling and causes Barth syndrome (BTHS), an X-linked human disease (PMID: 16973164). BTHS patients seem to lack acyl specificity and consequently, many potential cardiolipin species can exist (PMID: 16226238).

Proteins
Phosphatidate cytidylyltransferase 2 (CDS2, O95674); Cardiolipin synthase (CRLS1, Q9UJA2); CDP-diacylglycerol--glycerol-3-phosphate 3-phosphatidyltransferase, mitochondrial (PGS1, Q32NB8); Glycerol-3-phosphate acyltransferase 1, mitochondrial (GPAM, Q9HCL2); Glycerol-3-phosphate dehydrogenase [NAD(+)], cytoplasmic (GPD1, P21695); Phosphatidylglycerophosphatase and protein-tyrosine phosphatase 1 (PTPMT1, Q8WUK0); 1-acyl-sn-glycerol-3-phosphate acyltransferase epsilon (AGPAT5, Q9NUQ2)

Metabolites
CDP-DG(i-14:0/i-16:0); CDP-DG(i-15:0/i-12:0); CL(i-14:0/i-16:0/i-15:0/i-12:0); Coenzyme A; Cytidine monophosphate; Cytidine triphosphate; Dihydroxyacetone phosphate; Glycerol 3-phosphate; Hydrogen Ion; Isohexadecanoyl-CoA; Isotetradecanoyl-CoA; LPA(i-14:0/0:0); NAD; NADH; PA(i-14:0/i-16:0); PG(i-14:0/i-16:0); PGP(i-14:0/i-16:0); Phosphate; Pyrophosphate; Water

Reactions
1. NADH + Dihydroxyacetone phosphate + Hydrogen Ion => NAD + Glycerol 3-phosphate; catalysed by Glycerol-3-phosphate dehydrogenase [NAD(+)], cytoplasmic (GPD1)
2. Isotetradecanoyl-CoA + Glycerol 3-phosphate => Coenzyme A + LPA(i-14:0/0:0); catalysed by Glycerol-3-phosphate acyltransferase 1, mitochondrial (GPAM)
3. LPA(i-14:0/0:0) + Isohexadecanoyl-CoA => Coenzyme A + PA(i-14:0/i-16:0); catalysed by 1-acyl-sn-glycerol-3-phosphate acyltransferase epsilon (AGPAT5)
4. Cytidine triphosphate + PA(i-14:0/i-16:0) => CDP-DG(i-14:0/i-16:0) + Pyrophosphate; catalysed by Phosphatidate cytidylyltransferase 2 (CDS2); EC 2.7.7.41
5. CDP-DG(i-14:0/i-16:0) + Glycerol 3-phosphate => Cytidine monophosphate + PGP(i-14:0/i-16:0); catalysed by CDP-diacylglycerol--glycerol-3-phosphate 3-phosphatidyltransferase, mitochondrial (PGS1); EC 2.7.8.5
6. Water + PGP(i-14:0/i-16:0) => PG(i-14:0/i-16:0) + Phosphate; catalysed by Phosphatidylglycerophosphatase and protein-tyrosine phosphatase 1 (PTPMT1)
7. PG(i-14:0/i-16:0) + CDP-DG(i-15:0/i-12:0) => Cytidine monophosphate + CL(i-14:0/i-16:0/i-15:0/i-12:0); catalysed by Cardiolipin synthase (CRLS1)

Linked pathways
Glycolysis via Dihydroxyacetone phosphate

References
PMID 16678169, PMID 21173190, PMID 22409430, PMID 18238778, PMID 16460752, PMID 24549054, PMID 7772607, PMID 14702039, PMID 17974005